Organism: Homo sapiens
Category: Metabolic

## Steps
1. NADH + Dihydroxyacetone phosphate + Hydrogen Ion => NAD + Glycerol 3-phosphate; catalysed by Glycerol-3-phosphate dehydrogenase [NAD(+)], cytoplasmic (GPD1)
2. Glycerol 3-phosphate + cis-Vaccenoyl-CoA => Coenzyme A + LPA(18:1(11Z)/0:0); catalysed by Glycerol-3-phosphate acyltransferase 1, mitochondrial (GPAM)
3. Meadoyl-CoA + LPA(18:1(11Z)/0:0) => Coenzyme A + PA(18:1(11Z)/20:3(5Z,8Z,11Z)); catalysed by 1-acyl-sn-glycerol-3-phosphate acyltransferase alpha (AGPAT1)
4. Water + PA(18:1(11Z)/20:3(5Z,8Z,11Z)) => DG(18:1(11Z)/20:3(5Z,8Z,11Z)/0:0) + Phosphate; catalysed by Phosphatidate phosphatase LPIN1 (LPIN1)
5. Meadoyl-CoA + DG(18:1(11Z)/20:3(5Z,8Z,11Z)/0:0) => Coenzyme A + TG(18:1(11Z)/20:3(5Z,8Z,11Z)/20:3(5Z,8Z,11Z)); catalysed by Diacylglycerol O-acyltransferase 1 (DGAT1)

## Linked pathways
Glycolysis via Dihydroxyacetone phosphate

## Proteins
Glycerol-3-phosphate acyltransferase 1, mitochondrial (GPAM, Q9HCL2); Glycerol-3-phosphate dehydrogenase [NAD(+)], cytoplasmic (GPD1, P21695); 1-acyl-sn-glycerol-3-phosphate acyltransferase alpha (AGPAT1, Q99943); Diacylglycerol O-acyltransferase 1 (DGAT1, O75907); Phosphatidate phosphatase LPIN1 (LPIN1, Q14693)

## Metabolites
Coenzyme A; DG(18:1(11Z)/20:3(5Z,8Z,11Z)/0:0); Dihydroxyacetone phosphate; Glycerol 3-phosphate; Hydrogen Ion; LPA(18:1(11Z)/0:0); Meadoyl-CoA; NAD; NADH; PA(18:1(11Z)/20:3(5Z,8Z,11Z)); Phosphate; TG(18:1(11Z)/20:3(5Z,8Z,11Z)/20:3(5Z,8Z,11Z)); Water; cis-Vaccenoyl-CoA

## Description
A triglyceride (TG, triacylglycerol, TAG, or triacylglyceride) is an ester derived from glycerol and three fatty acids. Triglycerides are the main constituents of body fat in humans and other animals, as well as vegetable fat. They are also present in the blood to enable the bidirectional transference of adipose fat and blood glucose from the liver, and are a major component of human skin oils. (Wikipedia) De novo biosynthesis of triglycerides is also known as the phosphatidic acid pathway, and it is mainly associated with the liver and adipose tissue. All membrane-localized enzymes are coloured dark green in the image. First, dihydroxyacetone phosphate (or glycerone phosphate) from glycolysis is used by the cytosolic enzyme glycerol-3-phosphate dehydrogenase [NAD(+)] to synthesize sn-glycerol 3-phosphate. Second, the mitochondrial outer membrane enzyme glycerol-3-phosphate acyltransferase esterifies an acyl-group to the sn-1 position of sn-glycerol 3-phosphate to form 1-acyl-sn-glycerol 3-phosphate (lysophosphatidic acid or LPA). The next three steps are localized to the endoplasmic reticulum membrane. The enzyme 1-acyl-sn-glycerol-3-phosphate acyltransferase converts LPA into phosphatidic acid (1,2-diacyl-sn-glycerol 3-phosphate) by esterifying an acyl-group to the sn-2 position of the glycerol backbone. Next, magnesium-dependent phosphatidate phosphatase catalyzes the conversion of phosphatidic acid into diacylglycerol. Last, the enzyme diacylglycerol O-acyltransferase synthesizes triacylglycerol from diacylglycerol and a fatty acyl-CoA.

## References
PMID 18238778, PMID 21873652, PMID 16214399, PMID 8944226, PMID 24549054, PMID 7772607, PMID 14702039, PMID 17974005

Pathway: De Novo Triacylglycerol Biosynthesis TG(18:1(11Z)/20:3(5Z,8Z,11Z)/20:3(5Z,8Z,11Z)) (SMP0021870, PW022745)